Biosynthesis of nucleotide sugars - Bombiscardovia nodaiensis
KEGG pathway bnk01250
Organism: Bombiscardovia nodaiensis (Prokaryotes > Bacteria > Actinomycetota > Bombiscardovia)
The steps and any description are KEGG's general ones. This genome's genes are matched to them by orthology.
Only part of this genome's gene assignments is listed here.
Class: Pathway map

UDP-MurNAc biosynthesis, Fru-6P => UDP-MurNAc (module M00995, complete in this genome)
1. D-Fructose 6-phosphate => D-Glucosamine 6-phosphate. L-Glutamine + D-Fructose 6-phosphate <=> L-Glutamate + D-Glucosamine 6-phosphate (R00768, EC 2.6.1.16). Catalysed by glutamine---fructose-6-phosphate transaminase (isomerizing): glmS (KIM372_05640).
2. D-Glucosamine 6-phosphate => alpha-D-Glucosamine 1-phosphate. alpha-D-Glucosamine 1-phosphate <=> D-Glucosamine 6-phosphate (R02060, EC 5.4.2.10). Catalysed by phosphoglucosamine mutase: mrsA (KIM372_12880).
3. alpha-D-Glucosamine 1-phosphate => N-Acetyl-alpha-D-glucosamine 1-phosphate. Acetyl-CoA + alpha-D-Glucosamine 1-phosphate <=> CoA + N-Acetyl-alpha-D-glucosamine 1-phosphate (R05332, EC 2.3.1.157). Catalysed by bifunctional UDP-N-acetylglucosamine pyrophosphorylase / glucosamine-1-phosphate N-acetyltransferase: glmU (KIM372_10100).
4. N-Acetyl-alpha-D-glucosamine 1-phosphate => UDP-N-acetyl-alpha-D-glucosamine. UTP + N-Acetyl-alpha-D-glucosamine 1-phosphate <=> Diphosphate + UDP-N-acetyl-alpha-D-glucosamine (R00416, EC 2.7.7.23). Catalysed by bifunctional UDP-N-acetylglucosamine pyrophosphorylase / glucosamine-1-phosphate N-acetyltransferase: glmU.
5. UDP-N-acetyl-alpha-D-glucosamine => UDP-N-acetyl-3-(1-carboxyvinyl)-D-glucosamine. Phosphoenolpyruvate + UDP-N-acetyl-alpha-D-glucosamine <=> UDP-N-acetyl-3-(1-carboxyvinyl)-D-glucosamine + Orthophosphate (R00660, EC 2.5.1.7). Catalysed by UDP-N-acetylglucosamine 1-carboxyvinyltransferase: murA (KIM372_14790).
6. UDP-N-acetyl-3-(1-carboxyvinyl)-D-glucosamine => UDP-N-acetylmuramate. UDP-N-acetylmuramate + NAD+ <=> UDP-N-acetyl-3-(1-carboxyvinyl)-D-glucosamine + NADH + H+ (R03191, EC 1.3.1.98). Catalysed by UDP-N-acetylmuramate dehydrogenase: murB (KIM372_03170). Alternatively: UDP-N-acetylmuramate + NADP+ <=> UDP-N-acetyl-3-(1-carboxyvinyl)-D-glucosamine + NADPH + H+ (R03192, EC 1.3.1.98). Catalysed by UDP-N-acetylmuramate dehydrogenase: murB.

UDP-Glc biosynthesis, Glc => UDP-Glc (module M00549, complete in this genome)
1. alpha-D-Glucose => alpha-D-Glucose 6-phosphate. ATP + alpha-D-Glucose <=> ADP + alpha-D-Glucose 6-phosphate (R01786, EC 2.7.1.2). Catalysed by glucokinase: KIM372_01260. Alternatively: Polyphosphate + alpha-D-Glucose <=> Polyphosphate + alpha-D-Glucose 6-phosphate (R02189, EC 2.7.1.63). Catalysed by polyphosphate glucokinase: ppgK (KIM372_06940).
2. alpha-D-Glucose 6-phosphate => D-Glucose 1-phosphate. D-Glucose 1-phosphate <=> alpha-D-Glucose 6-phosphate (R00959, EC 5.4.2.2). Catalysed by phosphoglucomutase: pgm (KIM372_04040).
3. D-Glucose 1-phosphate => UDP-glucose. UTP + D-Glucose 1-phosphate <=> Diphosphate + UDP-glucose (R00289, EC 2.7.7.9). Catalysed by UTP--glucose-1-phosphate uridylyltransferase: ugpA (KIM372_09280).

UDP-Gal biosynthesis, Gal => UDP-Gal (module M00554, complete in this genome)
1. alpha-D-Galactose => alpha-D-Galactose 1-phosphate. ATP + alpha-D-Galactose <=> ADP + alpha-D-Galactose 1-phosphate (R01092, EC 2.7.1.6). Catalysed by galactokinase: galK (KIM372_13330).
2. alpha-D-Galactose 1-phosphate => UDP-alpha-D-galactose. UDP-glucose + alpha-D-Galactose 1-phosphate <=> D-Glucose 1-phosphate + UDP-alpha-D-galactose (R00955, EC 2.7.7.12). Catalysed by UDPglucose--hexose-1-phosphate uridylyltransferase: galT1 (KIM372_13340).

UDP-Galf biosynthesis, UDP-Glc => UDP-Galf (module M01004, complete in this genome)
1. UDP-glucose <=> UDP-alpha-D-galactose (R00291, EC 5.1.3.2). Catalysed by UDP-glucose 4-epimerase: galE2 (KIM372_04870).
2. UDP-alpha-D-galactose <=> UDP-alpha-D-galactofuranose (R00505, EC 5.4.99.9). Catalysed by UDP-galactopyranose mutase: gif (KIM372_16650).

GDP-Man biosynthesis, Fru-6P => GDP-Man (module M01000, partly present)
1. D-Fructose 6-phosphate <=> D-Mannose 6-phosphate. D-Mannose 6-phosphate <=> D-Fructose 6-phosphate (R00772, EC 5.3.1.8). Catalysed by mannose-6-phosphate isomerase: manA (KIM372_04790).
2. D-Mannose 6-phosphate => D-Mannose 1-phosphate. Reaction R01818.
3. D-Mannose 1-phosphate => GDP-mannose. GTP + D-Mannose 1-phosphate <=> Diphosphate + GDP-mannose (R00885, EC 2.7.7.13). Catalysed by mannose-1-phosphate guanylyltransferase: KIM372_13890.

Further reactions
* dTDP-glucose => dTDP-4-oxo-6-deoxy-D-glucose. dTDP-glucose <=> dTDP-4-oxo-6-deoxy-D-glucose + H2O (R06513, EC 4.2.1.46). Catalysed by dTDP-glucose 4,6-dehydratase: rmlB2 (KIM372_15210).
* UDP-glucose => UDP-glucuronate. UDP-glucose + H2O + 2 NAD+ <=> UDP-glucuronate + 2 NADH + 2 H+ (R00286, EC 1.1.1.22). Catalysed by UDPglucose 6-dehydrogenase: cps2K (KIM372_13050).
* alpha-D-Glucose 6-phosphate <=> D-Fructose 6-phosphate (R13199, EC 5.3.1.9). Catalysed by glucose-6-phosphate isomerase: gpi (KIM372_13870).
* UDP-L-arabinose <=> UDP-L-arabinofuranose (R09009, EC 5.4.99.9). Catalysed by UDP-galactopyranose mutase: gif.
* D-Fructose => D-Fructose 6-phosphate. ATP + D-Fructose <=> ADP + D-Fructose 6-phosphate (R00760, EC 2.7.1.4). Catalysed by fructokinase: pfkB (KIM372_11540).

Modules complete in this genome
* UDP-Glc biosynthesis, Glc => UDP-Glc (M00549)
* UDP-Gal biosynthesis, Gal => UDP-Gal (M00554)
* UDP-GlcNAc biosynthesis, prokaryotes, Fru-6P => UDP-GlcNAc (M00909)
* UDP-MurNAc biosynthesis, Fru-6P => UDP-MurNAc (M00995)
* UDP-Galf biosynthesis, UDP-Glc => UDP-Galf (M01004)
